Coproplasma_stercorigallinarum_corn_gapFilled_adapted (ParkinsonLab/Chicken_microbiome): THRBIOSYN-GS
Organism: an organism or community that the file does not name
7 reactions and 4 genes.

1. ATP:L-aspartate 4-phosphotransferase (rxn00337_c0), EC 2.7.2.4
   ATP + L-Aspartate <-> ADP + 4-Phospho-L-aspartate  (cytosol)
   Genes: k141_357_1527_217

2. L-Aspartate-4-semialdehyde:NADP+ oxidoreductase (phosphorylating) (rxn01643_c0), EC 1.2.1.11
   Phosphate + NADP + L-Aspartate4-semialdehyde <-> H+ + NADPH + 4-Phospho-L-aspartate  (cytosol)
   Genes: k141_689_1459_2472

3. L-Homoserine:NAD+ oxidoreductase (rxn01301_c0), EC 1.1.1.3
   H+ + NADH + L-Aspartate4-semialdehyde -> NAD + L-Homoserine  (cytosol)
   Genes: k141_485_1590_2756

4. ATP:L-homoserine O-phosphotransferase (rxn01300_c0), EC 2.7.1.39
   ATP + L-Homoserine -> H+ + ADP + O-Phospho-L-homoserine  (cytosol)

5. O-phospho-L-homoserine phosphate-lyase (adding water;L-threonine-forming) (rxn01069_c0), EC 4.2.3.1
   H2O + O-Phospho-L-homoserine <-> Phosphate + L-Threonine  (cytosol)
   Genes: k141_1257_1127_60

6. L-Homoserine:NADP+ oxidoreductase (rxn01302_c0), EC 1.1.1.3
   H+ + NADPH + L-Aspartate4-semialdehyde -> NADP + L-Homoserine  (cytosol)
   Genes: k141_485_1590_2756

7. O-Phospho-4-hydroxy-L-threonine phospho-lyase (adding water) (rxn03446_c0), EC 4.2.3.1
   H2O + 4-(Phosphonooxy)-threonine <-> Phosphate + 4-Hydroxy-L-threonine  (cytosol)
   Genes: k141_1257_1127_60

Genes: k141_357_1527_217, k141_1257_1127_60, k141_485_1590_2756, k141_689_1459_2472